Path2Models BMID000000141512: Lysine degradation
Organism: Sphingopyxis alaskensis (strain DSM 13593 / LMG 18877 / RB2256)
11 reactions and 36 genes.
The model assigns no subsystems; reactions are grouped by the KEGG pathway of their KEGG reaction, so a group may be only a fragment of its pathway. Arrows are two-way because the pipeline did not curate directions.

1. (S)-3-Hydroxybutanoyl-CoA hydro-lyase, EC 4.2.1.-, 4.2.1.116, 4.2.1.17, 4.2.1.55
   H2O + crotonoyl-CoA(4-) <-> (S)-3-hydroxybutanoyl-CoA(4-)  (intracellular)
   Genes: Sala_0736 or Sala_0941 or Sala_3054 or Sala_3055 or MetaCyc_GHHY_297_MONOMER or MetaCyc_GHHY_858_MONOMER or MetaCyc_GHHY_859_MONOMER or MetaCyc_GHHY_882_MONOMER or MetaCyc_GHHY_915_MONOMER or MetaCyc_GHHY_1501_MONOMER or MetaCyc_GHHY_1657_MONOMER or MetaCyc_GHHY_1834_MONOMER or MetaCyc_GHHY_3097_MONOMER or MetaCyc_GHHY_3098_MONOMER
   KEGG R03026

2. (S)-3-Hydroxybutanoyl-CoA:NAD+ oxidoreductase, EC 1.1.1.157, 1.1.1.211, 1.1.1.35
   H(+) + NADH(2-) + acetoacetyl-CoA(4-) <-> (S)-3-hydroxybutanoyl-CoA(4-) + NAD(+)  (intracellular)
   Genes: Sala_3068 or Sala_3089
   KEGG R01975

3. N6-(L-1,3-Dicarboxypropyl)-L-lysine:NAD+ oxidoreductase (L-lysine-forming), EC 1.5.1.7
   H2O + L-saccharopine + NAD(+) <-> H(+) + NADH(2-) + 2-oxoglutarate + L-lysinium(1+)  (intracellular)
   Genes: Sala_1201
   KEGG R00715

4. N6-(L-1,3-Dicarboxypropyl)-L-lysine:NADP+ oxidoreductase (L-lysine-forming), EC 1.5.1.7, 1.5.1.8
   H2O + L-saccharopine + NADP(+) <-> H(+) + 2-oxoglutarate + NADPH + L-lysinium(1+)  (intracellular)
   Genes: Sala_1201
   KEGG R00716

5. 4-Trimethylammoniobutanal:NAD+ 1-oxidoreductase, EC 1.2.1.3, 1.2.1.47
   H2O + NAD(+) + 4-trimethylammoniobutanal <-> 2 H(+) + NADH(2-) + 4-(trimethylammonio)butanoate  (intracellular)
   Genes: Sala_0154 or Sala_0871 or Sala_1810 or Sala_2454
   KEGG R03283

6. Butanoyl-CoA:(acceptor) 2,3-oxidoreductase, EC 1.3.1.44, 1.3.8.1, 1.3.99.2
   H(+) + NADH(2-) + crotonoyl-CoA(4-) <-> butanoyl-CoA + NAD(+)  (intracellular)
   Genes: Sala_0860 or Sala_2313 or Sala_3053
   KEGG R01171

7. N6-(L-1,3-Dicarboxypropyl)-L-lysine:NAD+ oxidoreductase, EC 1.5.1.9
   H2O + L-saccharopine + NAD(+) <-> H(+) + NADH(2-) + allysine zwitterion + L-glutamate  (intracellular)
   Genes: MetaCyc_GHHY_763_MONOMER or MetaCyc_GHHY_1208_MONOMER
   KEGG R02313

8. Acetyl-CoA:acetyl-CoA C-acetyltransferase, EC 2.3.1.16, 2.3.1.9
   CoA + acetoacetyl-CoA(4-) <-> 2 acetyl-CoA(4-)  (intracellular)
   Genes: Sala_0781 or Sala_1006 or Sala_1244 or Sala_1637 or Sala_1809 or Sala_2896 or Sala_3158
   KEGG R00238

9. 2-Oxoadipate:lipoamde 2-oxidoreductase(decarboxylating and acceptor-succinylating), EC 1.2.4.2
   2 H(+) + 2-oxoadipate(2-) + Enzyme N6-(lipoyl)lysine <-> CO(2) + [Dihydrolipoyllysine-residue succinyltransferase] S-glutaryldihydrolipoyllysine  (intracellular)
   Genes: Sala_2228
   KEGG R01940

10. Glutaryl-CoA:dihydrolipoamide S-succinyltransferase, EC 2.3.1.61
   dihydrolipoylprotein + glutaryl-CoA(5-) <-> CoA + [Dihydrolipoyllysine-residue succinyltransferase] S-glutaryldihydrolipoyllysine  (intracellular)
   Genes: Sala_2227
   KEGG R02571

11. Glutaryl-CoA:(acceptor) 2,3-oxidoreductase (decarboxylating), EC 1.3.8.6, 1.3.99.7
   CO(2) + crotonoyl-CoA(4-) + a reduced electron-transfer flavoprotein <-> Electron-transferring flavoprotein + glutaryl-CoA(5-)  (intracellular)
   Genes: Sala_2879
   KEGG R02488